One subsystem of ArabidopsisCoreModel (ankueken/concordant_complexes), a genome-scale metabolic model of Arabidopsis thaliana: 3 reactions and 4 genes.

1. H-Ser dehydrogenase, EC 1.1.1.3
   H+, proton + NADPH + Aspartate 4-semialdehyde -> NADP+ + Homoserine  (chloroplast)
   Genes: 4* (AK-HSDH I [AT1G31230] or AK-HSDH II [AT4G19710])

2. H-Ser kinase, EC 2.7.1.39
   ATP + Homoserine -> H+, proton + ADP + O-Phosphohomoserine  (chloroplast)
   Genes: HSK [AT2G17265]

3. H-Ser dehydrogenase, EC 1.1.1.3
   H+, proton + NADH + Aspartate 4-semialdehyde -> NAD+ + Homoserine  (chloroplast)
   Genes: 4* (AK-HSDH I [AT1G31230] or AK-HSDH II [AT4G19710])

Genes: 4*, AK-HSDH I, AK-HSDH II, HSK

Subsystem: methionine synthesis, threonine synthesis